One subsystem of AGORA2 Helicobacter pylori NQ4216, a genome-scale metabolic model of Helicobacter pylori NQ4216, version 2.01: 3 reactions and 7 genes.
Reactions are grouped by the subsystem they have in other AGORA2 strains.

1. Superoxide Dismutase, EC 1.15.1.1
   2 H+ + 2 superoxide -> Hydrogen peroxide + O2  (cytoplasm)
   Genes: AYS48_RS03400

2. hydrogen peroxide reductase (thioredoxin), EC 1.11.1.7
   Hydrogen peroxide + Reduced thioredoxin -> 2 H2O + Oxidized thioredoxin  (cytoplasm)
   Genes: AYS48_RS05600 or AYS48_RS00135

3. Hydrogen-Peroxide:Hydrogen-Peroxide Oxidoreductase Ec:1.11.1.6
   2 Hydrogen peroxide -> 2 H2O + O2  (cytoplasm)
   Genes: AYS48_RS03620 or WP_000719515.1 or WP_000247315.1 or AYS48_RS05835 or WP_000247315.1 or AYS48_RS05835 or WP_000719515.1 or AYS48_RS03620

Subsystem: ROS detoxification